Vitamin B6 metabolism in Xanthobacter autotrophicus (strain ATCC BAA-1158 / Py2)
Subsystem of Path2Models BMID000000140481, a genome-scale metabolic model of Xanthobacter autotrophicus (strain ATCC BAA-1158 / Py2). It holds 24 reactions and 19 genes.
The model assigns no subsystems; reactions are grouped by the KEGG pathway of their KEGG reaction, so a group may be only a fragment of its pathway. Arrows are two-way because the pipeline did not curate directions.

1. Pyridoxamine-5'-phosphate:oxygen oxidoreductase (deaminating), EC 1.4.3.5
   H2O + pyridoxamine 5'-phosphate(1-) + dioxygen ⇌ NH4(+) + pyridoxal 5'-phosphate + hydrogen peroxide  (intracellular)
   Genes: Xaut_2478 or MetaCyc_GHS6_979_MONOMER or MetaCyc_GHS6_1331_MONOMER or MetaCyc_GHS6_2872_MONOMER or MetaCyc_GHS6_2503_MONOMER

2. Pyridoxamine:oxygen oxidoreductase (deaminating), EC 1.4.3.5
   H2O + dioxygen + pyridoxaminium(1+) ⇌ NH4(+) + hydrogen peroxide + pyridoxal  (intracellular)
   Genes: Xaut_2478

3. 2-(Acetamidomethylene)succinate amidohydrolase (deaminating, decarboxylating), EC 3.5.1.29
   H(+) + 2-(acetamidomethylidene)succinate(2-) + 2 H2O ⇌ CO(2) + NH4(+) + 4-oxobutanoate + acetate  (intracellular)

4. 3-Hydroxy-2-methylpyridine-4,5-dicarboxylate 4-carboxy-lyase, EC 4.1.1.51
   H(+) + 5-hydroxy-6-methylpyridine-3,4-dicarboxylate ⇌ CO(2) + 5-hydroxy-6-methylpyridine-3-carboxylate  (intracellular)

5. 3-hydroxy-2-methylpyridine-5-carboxylate,NADPH:oxygen oxidoreductase (decyclizing), EC 1.14.12.4
   5-hydroxy-6-methylpyridine-3-carboxylate + dioxygen + NADPH ⇌ 2-(acetamidomethylidene)succinate(2-) + NADP(+)  (intracellular)
   Genes: MetaCyc_GHS6_2418_MONOMER

6. Pyridoxine:NADP+ 4-oxidoreductase, EC 1.1.1.65
   H(+) + pyridoxal + NADPH ⇌ pyridoxine + NADP(+)  (intracellular)
   Genes: Xaut_2478

7. ATP:pyridoxine 5'-phosphotransferase, EC 2.7.1.-, 2.7.1.35
   H(+) + pyridoxine 5'-phosphate(2-) + ADP ⇌ ATP + pyridoxine  (intracellular)
   Genes: Xaut_1325

8. Pyridoxine:oxygen oxidoreductase (deaminating), EC 1.1.3.12, 1.4.3.5
   dioxygen + pyridoxine ⇌ hydrogen peroxide + pyridoxal  (intracellular)
   Genes: Xaut_2478 or MetaCyc_GHS6_3276_MONOMER

9. ATP:pyridoxal 5'-phosphotransferase, EC 2.7.1.35
   H(+) + pyridoxal 5'-phosphate + ADP ⇌ ATP + pyridoxal  (intracellular)
   Genes: Xaut_1325

10. pyridoxal-5'-phosphate phosphohydrolase, EC 3.1.3.74
   pyridoxal + phosphate ⇌ pyridoxal 5'-phosphate + H2O  (intracellular)
   Genes: Xaut_1325

11. Pyridoxine 5-phosphate:oxygen oxidoreductase, EC 1.4.3.5
   dioxygen + pyridoxine 5'-phosphate(2-) ⇌ pyridoxal 5'-phosphate + hydrogen peroxide  (intracellular)
   Genes: Xaut_2478 or MetaCyc_GHS6_2503_MONOMER

12. Pyridoxamine:pyruvate aminotransferase, EC 2.6.1.30
   pyruvate + pyridoxaminium(1+) ⇌ pyridoxal + L-alanine zwitterion  (intracellular)

13. Pyridoxal:NAD+ 4-oxidoreductase, EC 1.1.1.107
   H(+) + NADH(2-) + 4-pyridoxolactone ⇌ pyridoxal + NAD(+)  (intracellular)
   Genes: MetaCyc_GHS6_1070_MONOMER

14. NAD-dependent threonine 4-phosphate dehydrogenase, EC 1.1.1.262
   2 H(+) + NADH(2-) + (2S)-2-amino-3-oxo-4-(phosphonatooxy)butanoate ⇌ 4-(phosphonooxy)-L-threonine + NAD(+)  (intracellular)
   Genes: Xaut_2834 or MetaCyc_GHS6_2862_MONOMER

15. 4-phospho-D-erythronate:NAD+ 2-oxidoreductase, EC 1.1.1.290
   H(+) + NADH(2-) + (R)-3-hydroxy-2-oxo-4-(phosphonatoooxy)butanoate ⇌ 4-O-phosphonato-D-erythronate(3-) + NAD(+)  (intracellular)
   Genes: MetaCyc_GHS6_1215_MONOMER

16. D-erythrose 4-phosphate:NAD+ oxidoreductase, EC 1.2.1.72
   H2O + D-erythrose 4-phosphate(2-) + NAD(+) ⇌ 2 H(+) + NADH(2-) + 4-O-phosphonato-D-erythronate(3-)  (intracellular)
   Genes: MetaCyc_GHS6_3105_MONOMER

17. O-Phospho-4-hydroxy-L-threonine phospho-lyase (adding water), EC 4.2.3.1
   H2O + 4-(phosphonooxy)-L-threonine ⇌ 4-hydroxy-L-threonine + phosphate  (intracellular)
   Genes: Xaut_3524

18. O-Phospho-4-hydroxy-L-threonine:2-oxoglutarate aminotransferase, EC 2.6.1.52
   2-oxoglutarate + 4-(phosphonooxy)-L-threonine ⇌ (R)-3-hydroxy-2-oxo-4-(phosphonatoooxy)butanoate + L-glutamate  (intracellular)
   Genes: Xaut_1203 or MetaCyc_GHS6_1216_MONOMER

19. pyridoxine-5'-phosphate phosphohydrolase, EC 3.1.3.74
   H2O + pyridoxine 5'-phosphate(2-) ⇌ pyridoxine + phosphate  (intracellular)
   Genes: Xaut_1325

20. R07406, EC 1.1.1.262
   2 H(+) + (2S)-2-amino-3-oxo-4-(phosphonatooxy)butanoate ⇌ 3-ammonio-2-oxopropyl phosphate(1-) + CO(2)  (intracellular)

21. pyridoxine 5'-phosphate synthase, EC 2.6.99.2
   H(+) + 2 H2O + pyridoxine 5'-phosphate(2-) + phosphate ⇌ 3-ammonio-2-oxopropyl phosphate(1-) + 1-deoxy-D-xylulose 5-phosphate(2-)  (intracellular)
   Genes: Xaut_3878 or MetaCyc_GHS6_3924_MONOMER

22. ATP:pyridoxal 5'-phosphotransferase, EC 2.7.1.35
   H(+) + pyridoxamine 5'-phosphate(1-) + ADP ⇌ ATP + pyridoxaminium(1+)  (intracellular)
   Genes: Xaut_1325 or MetaCyc_GHS6_1338_MONOMER

23. pyridoxamine-5'-phosphate phosphohydrolase, EC 3.1.3.74
   H2O + pyridoxamine 5'-phosphate(1-) ⇌ pyridoxaminium(1+) + phosphate  (intracellular)
   Genes: Xaut_1325

24. 4-Pyridoxolactone lactonohydrolase, EC 3.1.1.27
   H(+) + 4-pyridoxate ⇌ 4-pyridoxolactone + H2O  (intracellular)

Genes: Xaut_2478, MetaCyc_GHS6_979_MONOMER, MetaCyc_GHS6_1331_MONOMER, MetaCyc_GHS6_2872_MONOMER, MetaCyc_GHS6_2503_MONOMER, Xaut_1325, MetaCyc_GHS6_1338_MONOMER, Xaut_3524, Xaut_2834, MetaCyc_GHS6_2862_MONOMER, Xaut_1203, MetaCyc_GHS6_1216_MONOMER, MetaCyc_GHS6_3276_MONOMER, Xaut_3878, MetaCyc_GHS6_3924_MONOMER, MetaCyc_GHS6_2418_MONOMER, MetaCyc_GHS6_1215_MONOMER, MetaCyc_GHS6_3105_MONOMER, MetaCyc_GHS6_1070_MONOMER